iIS312_20260219_3985 (ranaabarghout/kinGEMs): Methionine Metabolism
Organism: an organism or community that the file does not name
3 reactions and 4 genes.
The model file names no subsystems; reactions are grouped by the subsystem or pathway that their identifiers have in BiGG, VMH, KEGG or MetaCyc, so a group may be only a fragment of its pathway.

reaction | equation | compartment | EC | gene rule | PMID
1 2 dihydroxy 3 keto 5 methylthiopentene dioxygenase  2 keto 4 methylthiobutyrate | 1 2 dihydroxy 3 keto 5 methylthiopentene + O2 => 2-keto-4-methylthiobutyrate + Formate | cytosol | - | TCDM_02425 or TCDM_08011 | -
Adenosylhomocysteinase | S-Adenosyl-L-homocysteine + H2O => Adenosine + L-Homocysteine | cytosol | 3.3.1.1 | TCDM_07587 | -
Methionine adenosyltransferase | ATP C10H12N5O13P3 + H2O + L-Methionine => S-Adenosyl-L-methionine + Phosphate + Diphosphate | cytosol | 2.5.1.6 | TCDM_02068 | -